# Biotin metabolism - Lactobacillus johnsonii NCC 533
KEGG pathway ljo00780
Organism: Lactobacillus johnsonii NCC 533 (Prokaryotes > Bacteria > Bacilli > Lactobacillus)
The steps and any description are KEGG's general ones. This genome's genes are matched to them by orthology.
Class: Metabolism > Metabolism of cofactors and vitamins

Reactions
  3-Ketoglutaryl-[acp] methyl ester => 3-Hydroxyglutaryl-[acp] methyl ester. 3-Ketoglutaryl-[acp] methyl ester + NADPH + H+ <=> 3-Hydroxyglutaryl-[acp] methyl ester + NADP+ (R10116, EC 1.1.1.100). Catalysed by 3-oxoacyl-[acyl-carrier protein] reductase: LJ_0836.
  3-Ketopimeloyl-[acp] methyl ester => 3-Hydroxypimeloyl-[acp] methyl ester. 3-Ketopimeloyl-[acp] methyl ester + NADPH + H+ <=> 3-Hydroxypimeloyl-[acp] methyl ester + NADP+ (R10120, EC 1.1.1.100). Catalysed by 3-oxoacyl-[acyl-carrier protein] reductase: LJ_0836.
